Cardiolipin Biosynthesis CL(10:0/16:1(9Z)/22:1(11Z)/22:1(9Z)) (SMP0004804, PW005602)

Organism: Saccharomyces cerevisiae
Category: Metabolic

Summary:
The biosynthesis of cardiolipin (CL) begins in the endoplasmic reticulum. Glycerone phosphate interacts with an NADPH resulting in the release of NADP and glycerol 3-phosphate. Glycerol 3-phosphate reacts with glycerol-3-phosphate O-acyltransferase resulting in the release of 1-acyl-sn-glycerol 3-phosphate (lysophosphatidic acid or LysoPA). The resulting compound reacts with an acyl-CoA via lysophosphatidate acyltransferase, resulting in the release of a phosphatidic acid (PA or 1,2-diacyl-sn-glycerol 3-phosphate). Phosphatidic acid is transported to the mitochondrial outer membrane. Once in, it gets transported into the mitochondrial inner membrane. The phosphatidic acid reacts with cytidine triphosphate through a phosphatidate cytidyltransferase resulting in the release of a CDP-diacylglycerol (CDP-DG). The resulting compound reacts with a glycerol 3-phosphate through a CDP-diacylglycerol-glycerol-3-phosphate 3-phosphatidyltransferase resulting in the release of cytidine monophosphate and phosphatidylglycerophosphate (PGP). PGP reacts with phosphatidylglycerophosphatase GEP4 resulting in the release of phosphatidylglycerol (PG). PG reacts with a CDP-DG through a cardiolipin synthase resulting in the release of CL and cytidine monophosphate. Cardiolipin remodelling begins with the removal of an acyl chain to form 1-monolysocardiolipin (1-MLCL) via the lipase Cld1p. This is followed by the enzyme Taz1p transferring an acyl chain from a phospholipid (e.g. phosphatidylcholine) to reform cardiolipin.

Reactions and transport:
1. Hydrogen Ion + Glycerone phosphate + NADPH => NADP + Glycerol 3-phosphate
2. (2E)-Hexadecenoyl-CoA + Glycerol 3-phosphate => Coenzyme A + 1-palmitoylglycerol 3-phosphate; catalyst: Glycerol-3-phosphate O-acyltransferase (GPT2, SCT1)
3. Palmityl-CoA + 1-palmitoylglycerol 3-phosphate => Coenzyme A + PA(10:0/16:1(9Z)); catalyst: oleoyl-CoA: lysophosphatidate acyltransferase (LOA1, ALE1, TGL4, SLC1, TGL5)
4. Transport: PA(10:0/16:1(9Z)) [Mitochondrial Outer Membrane] => PA(10:0/16:1(9Z)) [Inner Membrane]; transporter: Ups1/Mdm35p heterodimer (UPS1, MDM35)
5. Transport: PA(10:0/16:1(9Z)) [Endoplasmic Reticulum] => PA(10:0/16:1(9Z)) [Mitochondrial Outer Membrane]; transporter: ERMES COMPLEX (MMM1, MDM12, MDM10, MDM34)
6. PA(10:0/16:1(9Z)) + Cytidine triphosphate + Hydrogen Ion => CDP-DG(10:0/16:1(9Z)) + Pyrophosphate; catalyst: Phosphatidate cytidylyltransferase (CDS1, TAM41); EC 2.7.7.41
7. CDP-DG(10:0/16:1(9Z)) + Glycerol 3-phosphate => Cytidine monophosphate + PGP(16:0/16:0) + Hydrogen Ion; catalyst: CDP-diacylglycerol--glycerol-3-phosphate 3-phosphatidyltransferase (PGS1); EC 2.7.8.5
8. Water + PGP(16:0/16:0) => PG(16:0/16:0) + Phosphate; catalyst: Phosphatidylglycerophosphatase GEP4, mitochondrial (GEP4); EC 3.1.3.27
9. PG(16:0/16:0) + CDP-DG(16:0/16:0) => Cytidine monophosphate + Hydrogen Ion + CL(10:0/16:1(9Z)/22:1(11Z)/22:1(9Z)); catalyst: Cardiolipin synthase (CMP-forming) (CRD1); EC 2.7.8.41
10. CL(10:0/16:1(9Z)/22:1(11Z)/22:1(9Z)) => CL(10:0/16:1(9Z)/22:1(11Z)/22:1(9Z)) (the change is not specified)
11. CL(10:0/16:1(9Z)/22:1(11Z)/22:1(9Z)) => 1-MLCL(0:0/16:0/16:0/16:0); catalyst: lipase Cldp1 (CENPK1137D_3078)
12. 1-MLCL(0:0/16:0/16:0/16:0) => 2-MLCL(16:0/16:0/16:0/0:0)
13. 2-MLCL(16:0/16:0/16:0/0:0) => 2-MLCL(16:0/16:0/16:0/0:0) (the change is not specified)
14. 2-MLCL(16:0/16:0/16:0/0:0) => CL(10:0/16:1(9Z)/22:1(11Z)/22:1(9Z)); catalyst: transacylase Taz1p (CENPK1137D_1833)

Proteins:
Glycerol-3-phosphate O-acyltransferase 2 (GPT2, P36148); Glycerol-3-phosphate O-acyltransferase 1 (SCT1, P32784); acyl-CoA:lyso-phospholipid acyltransferase (ALE1, Q08548); Probable 1-acyl-sn-glycerol-3-phosphate acyltransferase (SLC1, P33333); Lipase 4 (TGL4, P36165); Lysophosphatidic acid:oleoyl-CoA acyltransferase 1 (LOA1, Q06508); Lipase 5 (TGL5, Q12043); CDP-diacylglycerol--glycerol-3-phosphate 3-phosphatidyltransferase (PGS1, P25578); Phosphatidate cytidylyltransferase, mitochondrial (TAM41, P53230); Phosphatidylglycerophosphatase GEP4, mitochondrial (GEP4, P38812); Protein UPS1, mitochondrial (UPS1, Q05776); Mitochondrial distribution and morphology protein 34 (MDM34, P53083); Phosphatidate cytidylyltransferase (CDS1, P38221); Mitochondrial distribution and morphology protein 35 (MDM35, O60200); Maintenance of mitochondrial morphology protein 1 (MMM1, P41800); Mitochondrial distribution and morphology protein 10 (MDM10, P18409); Mitochondrial distribution and morphology protein 12 (MDM12, Q92328); Cardiolipin synthase (CMP-forming) (CRD1, Q07560); lipase Cldp1 (CENPK1137D_3078, N1P9W4); transacylase Taz1p (CENPK1137D_1833, N1NWI7)

Metabolites:
(2E)-Hexadecenoyl-CoA; 1-MLCL(0:0/16:0/16:0/16:0); 1-palmitoylglycerol 3-phosphate; 2-MLCL(16:0/16:0/16:0/0:0); CDP-DG(10:0/16:1(9Z)); CDP-DG(16:0/16:0); CL(10:0/16:1(9Z)/22:1(11Z)/22:1(9Z)); Coenzyme A; Cytidine monophosphate; Cytidine triphosphate; Glycerol 3-phosphate; Glycerone phosphate; Hydrogen Ion; NADP; NADPH; PA(10:0/16:1(9Z)); PG(16:0/16:0); PGP(16:0/16:0); Palmityl-CoA; Phosphate; Pyrophosphate; Water